# Selenocompound metabolism - Candidatus Carsonella ruddii HT
KEGG pathway crt00450
Organism: Candidatus Carsonella ruddii HT (Prokaryotes > Bacteria > other Gammaproteobacteria > Carsonella)
Derived from the reference map by orthology, which does not show that the pathway is active here.
Class: Metabolism > Metabolism of other amino acids

## Reactions
L-Selenocysteine => L-Alanine + Hydrogen selenide. L-Selenocysteine + Reduced acceptor <=> Hydrogen selenide + L-Alanine + Acceptor (R03599, EC 4.4.1.16). Catalysed by cysteine desulfurase / selenocysteine lyase: sufS (A355_035).
Selenohomocysteine => L-Selenomethionine. Selenohomocysteine + 5-Methyltetrahydropteroyltri-L-glutamate <=> L-Selenomethionine + Tetrahydropteroyltri-L-glutamate (R09365, EC 2.1.1.14). Catalysed by 5-methyltetrahydropteroyltriglutamate--homocysteine methyltransferase: metE (A355_025).
L-Selenomethionine => Selenomethionyl-tRNA(Met). ATP + L-Selenomethionine + tRNA(Met) <=> AMP + Diphosphate + Selenomethionyl-tRNA(Met) (R04773, EC 6.1.1.10). Catalysed by methionyl-tRNA synthetase: metG (A355_0122).
